Lactobacillus gallinarum strain An153 (Tjmoutinho/Lactobacillus): Peptidoglycan biosynthesis
Organism: Lactobacillus gallinarum
7 reactions and 4 genes.
The model file names no subsystems; reactions are grouped by the subsystem or pathway that their identifiers have in BiGG, VMH, KEGG or MetaCyc, so a group may be only a fragment of its pathway.

reaction | equation | compartment | EC | gene rule | PMID
rxn02009_c: UDP-N-acetylmuramoyl-L-alanyl-D-glutamate:L-lysine gamma-ligase (ADP-forming) | ATP + L-Lysine + UDP-N-acetylmuramoyl-L-alanyl-D-glutamate <-> ADP + Phosphate + H+ + UDP-N-acetylmuramoyl-L-alanyl-D-glutamyl-L-lysine | cytosol | 6.3.2.7 | 52242_._5_._peg_._401 | -
rxn03901_c: Undecaprenyl-diphosphate phosphohydrolase | H2O + Bactoprenyl diphosphate -> Phosphate + 2 H+ + Undecaprenylphosphate | cytosol | 3.6.1.27 | - | -
rxn03903_c: UDPMurAc(oyl-L-Ala-D-gamma-Glu-L-Lys-D-Ala-D-Ala):undecaprenyl-phosphate phospho-N-acetylmuramoyl-pentapeptide-transferase | Undecaprenylphosphate + UDPMurAc(oyl-L-Ala-D-gamma-Glu-L-Lys-D-Ala-D-Ala) <-> UMP + MurAc(oyl-L-Ala-D-gamma-Glu-L-Lys-D-Ala-D-Ala)-diphospho- undecaprenol | cytosol | 2.7.8.13 | 52242_._5_._peg_._341 | -
rxn03904_c: UDP-N-acetylmuramoyl-L-alanyl-gamma-D-glutamyl-meso-2,6-diaminopimeloyl-D-alanyl-D-alanine:undecaprenyl-phosphate phospho-N-acetylmuramoyl-pentapeptide-transferase | Undecaprenylphosphate + UDP-N-acetylmuramoyl-L-alanyl-D-glutamyl-6-carboxy-L-lysyl-D-alanyl- D-alanine <-> UMP + Undecaprenyl-diphospho-N-acetylmuramoyl-L-alanyl-D-glutamyl-meso-2-6-diaminopimeloyl-D-alanyl-D-alanine | cytosol | 2.7.8.13 | 52242_._5_._peg_._341 | -
rxn03408_c: UDP-N-acetyl-D-glucosamine:undecaprenyl-diphospho-N-acetylmuramoyl-L-alanyl-gamma-D-glutamyl-meso-2,6-diaminopimeloyl-D-alanyl-D-alanine 4-beta-N-acetylglucosaminlytransferase | UDP-N-acetylglucosamine + Undecaprenyl-diphospho-N-acetylmuramoyl-L-alanyl-D-glutamyl-meso-2-6-diaminopimeloyl-D-alanyl-D-alanine <-> UDP + Undecaprenyl-diphospho-N-acetylmuramoyl--N-acetylglucosamine-L-ala-D-glu-meso-2-6-diaminopimeloyl-D-ala-D-ala | cytosol | 2.4.1.227 | 52242_._5_._peg_._339 | -
rxn03933_c: UDP-N-acetyl-D-glucosamine:N-acetyl-alpha-D-muramyl(oyl-L-Ala-gamma-D-Glu-L-Lys-D-Ala-D-Ala)-diphosphoundecaprenol 4-beta-N-acetylglucosaminlytransferase | UDP-N-acetylglucosamine + MurAc(oyl-L-Ala-D-gamma-Glu-L-Lys-D-Ala-D-Ala)-diphospho- undecaprenol <-> UDP + Undecaprenyl-diphospho-N-acetylmuramoyl-(N-acetylglucosamine)-L-alanyl-gamma-D-glutamyl-L-lysyl-D-alanyl-D-alanine | cytosol | 2.4.1.227 | 52242_._5_._peg_._339 | -
rxn03407_c: Undecaprenyl-diphospho-N-acetylmuramoyl-(N-acetylglucosamine)-L-alanyl-gamma-D-glutamyl-L-lysyl-D-alanyl-D-alanine:ammonia ligase (ADP-forming) | ATP + NH3 + Undecaprenyl-diphospho-N-acetylmuramoyl-(N-acetylglucosamine)-L-alanyl-gamma-D-glutamyl-L-lysyl-D-alanyl-D-alanine -> ADP + Phosphate + H+ + Undecaprenyl-diphospho-N-acetylmuramoyl-(N-acetylglucosamine)-L-alanyl-D-isoglutaminyl-L-lysyl-D-alanyl-D-alanine | cytosol | 6.3.5.- | 52242_._5_._peg_._395 | -